A KEGG organism pathway
Organism: Salmonella enterica subsp. enterica serovar Paratyphi B (Prokaryotes > Bacteria > Enterobacteria > Salmonella)
Projected from a reference pathway through KEGG orthologs, so not all of it need apply to this organism.

## Reaction sequence 1
1) Pyruvate => (S)-2-Acetolactate. (S)-2-Acetolactate + CO2 <=> 2 Pyruvate (R00226, EC 2.2.1.6). Catalysed by acetolactate synthase I/II/III large subunit: SPAB_00147, SPAB_04719, SPAB_04846; acetolactate synthase I/III small subunit: SPAB_00148, SPAB_04717; acetolactate synthase II small subunit: SPAB_04847.
2) (S)-2-Acetolactate <=> 3-Hydroxy-3-methyl-2-oxobutanoic acid (R05071, EC 1.1.1.86). Catalysed by ketol-acid reductoisomerase: SPAB_04854.
3) 3-Hydroxy-3-methyl-2-oxobutanoic acid => (R)-2,3-Dihydroxy-3-methylbutanoate. (R)-2,3-Dihydroxy-3-methylbutanoate + NADP+ <=> 3-Hydroxy-3-methyl-2-oxobutanoic acid + NADPH + H+ (R04440, EC 1.1.1.86). Catalysed by ketol-acid reductoisomerase: SPAB_04854.
* Alternative to steps 2-3: (S)-2-Acetolactate => (R)-2,3-Dihydroxy-3-methylbutanoate. (R)-2,3-Dihydroxy-3-methylbutanoate + NADP+ <=> (S)-2-Acetolactate + NADPH + H+ (R04439, EC 1.1.1.86). Catalysed by ketol-acid reductoisomerase: SPAB_04854.
4) (R)-2,3-Dihydroxy-3-methylbutanoate => 3-Methyl-2-oxobutanoic acid. (R)-2,3-Dihydroxy-3-methylbutanoate <=> 3-Methyl-2-oxobutanoic acid + H2O (R04441, EC 4.2.1.9). Catalysed by dihydroxy-acid dehydratase: SPAB_04386, SPAB_04849.
5) 3-Methyl-2-oxobutanoic acid <=> L-Valine. L-Valine + 2-Oxoglutarate <=> 3-Methyl-2-oxobutanoic acid + L-Glutamate (R01214, EC 2.6.1.42). Catalysed by branched-chain amino acid aminotransferase: SPAB_04848.
6) New starting compound: 2-Oxobutanoate => (S)-2-Aceto-2-hydroxybutanoate. Pyruvate + 2-Oxobutanoate <=> (S)-2-Aceto-2-hydroxybutanoate + CO2 (R08648, EC 2.2.1.6). Catalysed by acetolactate synthase I/II/III large subunit: SPAB_00147, SPAB_04719, SPAB_04846; acetolactate synthase I/III small subunit: SPAB_00148, SPAB_04717; acetolactate synthase II small subunit: SPAB_04847.
7) (S)-2-Aceto-2-hydroxybutanoate <=> (R)-3-Hydroxy-3-methyl-2-oxopentanoate (R05069, EC 1.1.1.86). Catalysed by ketol-acid reductoisomerase: SPAB_04854.
8) (R)-3-Hydroxy-3-methyl-2-oxopentanoate => (R)-2,3-Dihydroxy-3-methylpentanoate. (R)-2,3-Dihydroxy-3-methylpentanoate + NADP+ <=> (R)-3-Hydroxy-3-methyl-2-oxopentanoate + NADPH + H+ (R05068, EC 1.1.1.86). Catalysed by ketol-acid reductoisomerase: SPAB_04854.
9) (R)-2,3-Dihydroxy-3-methylpentanoate => (S)-3-Methyl-2-oxopentanoic acid. (R)-2,3-Dihydroxy-3-methylpentanoate <=> (S)-3-Methyl-2-oxopentanoic acid + H2O (R05070, EC 4.2.1.9). Catalysed by dihydroxy-acid dehydratase: SPAB_04386, SPAB_04849.
10) (S)-3-Methyl-2-oxopentanoic acid <=> L-Isoleucine. L-Isoleucine + 2-Oxoglutarate <=> (S)-3-Methyl-2-oxopentanoic acid + L-Glutamate (R02199, EC 2.6.1.42). Catalysed by branched-chain amino acid aminotransferase: SPAB_04848.

## Reaction sequence 2
1) Oxaloacetate + Acetyl-CoA => Citrate. Citrate + CoA <=> Acetyl-CoA + H2O + Oxaloacetate (R00351, EC 2.3.3.1, 2.3.3.5). Catalysed by citrate synthase: SPAB_02803; 2-methylcitrate synthase: SPAB_03228.
2) Citrate => Isocitrate. Citrate <=> cis-Aconitate + H2O (R01325, EC 4.2.1.3). Catalysed by aconitate hydratase: SPAB_01539; aconitate hydratase 2 / 2-methylisocitrate dehydratase: SPAB_00197. Then: Isocitrate <=> cis-Aconitate + H2O (R01900, EC 4.2.1.3). Catalysed by aconitate hydratase: SPAB_01539; aconitate hydratase 2 / 2-methylisocitrate dehydratase: SPAB_00197. Alternatively: Citrate <=> Isocitrate (R01324, EC 4.2.1.3). Catalysed by aconitate hydratase: SPAB_01539; aconitate hydratase 2 / 2-methylisocitrate dehydratase: SPAB_00197.
3) Isocitrate => 2-Oxoglutarate. Isocitrate + NADP+ <=> Oxalosuccinate + NADPH + H+ (R01899, EC 1.1.1.42). Catalysed by isocitrate dehydrogenase: SPAB_02276. Then: Oxalosuccinate <=> 2-Oxoglutarate + CO2 (R00268, EC 1.1.1.42). Catalysed by isocitrate dehydrogenase: SPAB_02276. Alternatively: Isocitrate + NADP+ <=> 2-Oxoglutarate + CO2 + NADPH + H+ (R00267, EC 1.1.1.42). Catalysed by isocitrate dehydrogenase: SPAB_02276.

## Reaction sequence 3
1) L-Glutamate => N-Acetyl-L-glutamate. Acetyl-CoA + L-Glutamate <=> CoA + N-Acetyl-L-glutamate (R00259, EC 2.3.1.1). Catalysed by amino-acid N-acetyltransferase: SPAB_03723.
2) N-Acetyl-L-glutamate => N-Acetyl-L-glutamate 5-phosphate. ATP + N-Acetyl-L-glutamate <=> ADP + N-Acetyl-L-glutamate 5-phosphate (R02649, EC 2.7.2.8). Catalysed by acetylglutamate kinase: SPAB_05107.
3) N-Acetyl-L-glutamate 5-phosphate => N-Acetyl-L-glutamate 5-semialdehyde. N-Acetyl-L-glutamate 5-semialdehyde + Orthophosphate + NADP+ <=> N-Acetyl-L-glutamate 5-phosphate + NADPH + H+ (R03443, EC 1.2.1.38). Catalysed by N-acetyl-gamma-glutamyl-phosphate reductase: SPAB_05106.
4) N-Acetyl-L-glutamate 5-semialdehyde => N-Acetylornithine. N-Acetylornithine + 2-Oxoglutarate <=> N-Acetyl-L-glutamate 5-semialdehyde + L-Glutamate (R02283, EC 2.6.1.11). Catalysed by acetylornithine/N-succinyldiaminopimelate aminotransferase: SPAB_04314.
5) N-Acetylornithine => L-Ornithine. N-Acetylornithine + H2O <=> Acetate + L-Ornithine (R00669, EC 3.5.1.16). Catalysed by acetylornithine deacetylase: SPAB_05105.

## Reaction sequence 4
1) 3-Methyl-2-oxobutanoic acid + Acetyl-CoA => alpha-Isopropylmalate. alpha-Isopropylmalate + CoA <=> Acetyl-CoA + 3-Methyl-2-oxobutanoic acid + H2O (R01213, EC 2.3.3.13). Catalysed by 2-isopropylmalate synthase: SPAB_00143.
2) alpha-Isopropylmalate => (2R,3S)-3-Isopropylmalate. alpha-Isopropylmalate <=> 2-Isopropylmaleate + H2O (R03968, EC 4.2.1.33). Catalysed by 3-isopropylmalate/(R)-2-methylmalate dehydratase large subunit: SPAB_00141, SPAB_03271; 3-isopropylmalate/(R)-2-methylmalate dehydratase small subunit: SPAB_00140, SPAB_03270. Then: (2R,3S)-3-Isopropylmalate <=> 2-Isopropylmaleate + H2O (R04001, EC 4.2.1.33). Catalysed by 3-isopropylmalate/(R)-2-methylmalate dehydratase large subunit: SPAB_00141, SPAB_03271; 3-isopropylmalate/(R)-2-methylmalate dehydratase small subunit: SPAB_00140, SPAB_03270.
3) (2R,3S)-3-Isopropylmalate => 4-Methyl-2-oxopentanoate. (2R,3S)-3-Isopropylmalate + NAD+ <=> (2S)-2-Isopropyl-3-oxosuccinate + NADH + H+ (R04426, EC 1.1.1.85). Catalysed by 3-isopropylmalate dehydrogenase: SPAB_00142. Then: 4-Methyl-2-oxopentanoate + CO2 <=> (2S)-2-Isopropyl-3-oxosuccinate (R01652). Non-enzymatic.

## Reaction sequence 5
1) Pyruvate + Thiamin diphosphate => 2-(alpha-Hydroxyethyl)thiamine diphosphate. Pyruvate + Thiamin diphosphate <=> 2-(alpha-Hydroxyethyl)thiamine diphosphate + CO2 (R00014, EC 1.2.4.1, 2.2.1.6). Catalysed by pyruvate dehydrogenase E1 component: SPAB_00189; acetolactate synthase I/II/III large subunit: SPAB_00147, SPAB_04719, SPAB_04846; acetolactate synthase I/III small subunit: SPAB_00148, SPAB_04717; acetolactate synthase II small subunit: SPAB_04847.
2) 2-(alpha-Hydroxyethyl)thiamine diphosphate + Enzyme N6-(lipoyl)lysine <=> [Dihydrolipoyllysine-residue acetyltransferase] S-acetyldihydrolipoyllysine + Thiamin diphosphate (R03270, EC 1.2.4.1). Catalysed by pyruvate dehydrogenase E1 component: SPAB_00189.
3) [Dihydrolipoyllysine-residue acetyltransferase] S-acetyldihydrolipoyllysine => Acetyl-CoA + Enzyme N6-(dihydrolipoyl)lysine. Acetyl-CoA + Enzyme N6-(dihydrolipoyl)lysine <=> CoA + [Dihydrolipoyllysine-residue acetyltransferase] S-acetyldihydrolipoyllysine (R02569, EC 2.3.1.12). Catalysed by pyruvate dehydrogenase E2 component (dihydrolipoyllysine-residue acetyltransferase): SPAB_00190.
* Alternative to steps 1-3: Pyruvate => Acetyl-CoA. Pyruvate + CoA + NAD+ <=> Acetyl-CoA + CO2 + NADH + H+ (R00209, EC 1.2.1.104). Catalysed by pyruvate dehydrogenase E1 component: SPAB_00189; dihydrolipoyl dehydrogenase: SPAB_00192; pyruvate dehydrogenase E2 component (dihydrolipoyllysine-residue acetyltransferase): SPAB_00190. Alternatively: 2 Reduced ferredoxin + Acetyl-CoA + CO2 + 2 H+ <=> 2 Oxidized ferredoxin + Pyruvate + CoA (R01196, EC 1.2.7.1). Catalysed by pyruvate-ferredoxin/flavodoxin oxidoreductase: SPAB_01620. Alternatively: Pyruvate + CoA + Oxidized flavodoxin <=> Acetyl-CoA + CO2 + Reduced flavodoxin (R10866, EC 1.2.8.1). Catalysed by pyruvate-ferredoxin/flavodoxin oxidoreductase: SPAB_01620.
4) Enzyme N6-(dihydrolipoyl)lysine => Enzyme N6-(lipoyl)lysine. Enzyme N6-(dihydrolipoyl)lysine + NAD+ <=> Enzyme N6-(lipoyl)lysine + NADH + H+ (R07618, EC 1.8.1.4). Catalysed by dihydrolipoyl dehydrogenase: SPAB_00192.

## Reaction sequence 6 (genes listed for only part of it)
1) Pyruvate => (R)-2-Methylmalate. Reaction R07399. No gene is listed for this step.
2) (R)-2-Methylmalate => 2-Methylmaleate. (R)-2-Methylmalate <=> 2-Methylmaleate + H2O (R03896, EC 4.2.1.35). Catalysed by 3-isopropylmalate/(R)-2-methylmalate dehydratase large subunit: SPAB_00141, SPAB_03271; 3-isopropylmalate/(R)-2-methylmalate dehydratase small subunit: SPAB_00140, SPAB_03270.
3) 2-Methylmaleate => D-erythro-3-Methylmalate. 2-Methylmaleate + H2O <=> D-erythro-3-Methylmalate (R03898, EC 4.2.1.35). Catalysed by 3-isopropylmalate/(R)-2-methylmalate dehydratase large subunit: SPAB_00141, SPAB_03271; 3-isopropylmalate/(R)-2-methylmalate dehydratase small subunit: SPAB_00140, SPAB_03270.
4) D-erythro-3-Methylmalate => 2-Oxobutanoate. 2-Oxobutanoate + CO2 + NADH + H+ <=> D-erythro-3-Methylmalate + NAD+ (R00994, EC 1.1.1.85). Catalysed by 3-isopropylmalate dehydrogenase: SPAB_00142.

## Further reactions
* L-Aspartate => 4-Phospho-L-aspartate. ATP + L-Aspartate <=> ADP + 4-Phospho-L-aspartate (R00480, EC 2.7.2.4). Catalysed by aspartate kinase: SPAB_05199.
* 4-Phospho-L-aspartate => L-Aspartate 4-semialdehyde. L-Aspartate 4-semialdehyde + Orthophosphate + NADP+ <=> 4-Phospho-L-aspartate + NADPH + H+ (R02291, EC 1.2.1.11). Catalysed by aspartate-semialdehyde dehydrogenase: SPAB_04395.
* 2-Oxoglutarate <=> L-Glutamate. L-Alanine + 2-Oxoglutarate <=> Pyruvate + L-Glutamate (R00258, EC 2.6.1.2). Catalysed by alanine-synthesizing transaminase: SPAB_00645.
* Links 2-Oxoglutarate + L-Phenylalanine and L-Glutamate + Phenylpyruvate. L-Phenylalanine + 2-Oxoglutarate <=> Phenylpyruvate + L-Glutamate (R00694, EC 2.6.1.1). Catalysed by aspartate aminotransferase: SPAB_02515.
* Links 2-Oxoglutarate + L-Tyrosine and L-Glutamate + 3-(4-Hydroxyphenyl)pyruvate. L-Tyrosine + 2-Oxoglutarate <=> 3-(4-Hydroxyphenyl)pyruvate + L-Glutamate (R00734, EC 2.6.1.1). Catalysed by aspartate aminotransferase: SPAB_02515.
* 2-Oxoglutarate => Succinyl-CoA. 2-Oxoglutarate + CoA + NAD+ <=> Succinyl-CoA + CO2 + NADH + H+ (R08549, EC 1.2.1.105). Catalysed by 2-oxoglutarate dehydrogenase E1 component: SPAB_02798; dihydrolipoyl dehydrogenase: SPAB_00192; 2-oxoglutarate dehydrogenase E2 component (dihydrolipoamide succinyltransferase): SPAB_02797.
* 2-Oxoadipate => Glutaryl-CoA. 2-Oxoadipate + CoA + NAD+ <=> Glutaryl-CoA + CO2 + NADH + H+ (R01933, EC 1.2.1.-). Catalysed by dihydrolipoyl dehydrogenase: SPAB_00192; 2-oxoglutarate dehydrogenase E2 component (dihydrolipoamide succinyltransferase): SPAB_02797.
* 3-Methyl-2-oxobutanoic acid => 2-Methylpropanoyl-CoA. 3-Methyl-2-oxobutanoic acid + CoA + NAD+ <=> 2-Methylpropanoyl-CoA + CO2 + NADH + H+ (R01210, EC 1.2.1.25). Catalysed by dihydrolipoyl dehydrogenase: SPAB_00192.
* 2-Oxobutanoate <=> (S)-2-Aminobutanoate. (S)-2-Aminobutanoate + 2-Oxoglutarate <=> 2-Oxobutanoate + L-Glutamate (R10991, EC 2.6.1.42). Catalysed by branched-chain amino acid aminotransferase: SPAB_04848.
* (S)-3-Methyl-2-oxopentanoic acid => (S)-2-Methylbutanoyl-CoA. (S)-3-Methyl-2-oxopentanoic acid + CoA + NAD+ <=> (S)-2-Methylbutanoyl-CoA + CO2 + NADH + H+ (R03171, EC 1.2.1.25). Catalysed by dihydrolipoyl dehydrogenase: SPAB_00192.
* Oxaloacetate <=> L-Aspartate. L-Aspartate + 2-Oxoglutarate <=> Oxaloacetate + L-Glutamate (R00355, EC 2.6.1.1). Catalysed by aspartate aminotransferase: SPAB_02515.
* alpha-Isopropylmalate => (2R,3S)-3-Isopropylmalate. (2R,3S)-3-Isopropylmalate <=> alpha-Isopropylmalate (R10170, EC 4.2.1.33). Catalysed by 3-isopropylmalate/(R)-2-methylmalate dehydratase large subunit: SPAB_00141, SPAB_03271; 3-isopropylmalate/(R)-2-methylmalate dehydratase small subunit: SPAB_00140, SPAB_03270.
* (2R,3S)-3-Isopropylmalate => 4-Methyl-2-oxopentanoate. (2R,3S)-3-Isopropylmalate + NAD+ <=> 4-Methyl-2-oxopentanoate + CO2 + NADH + H+ (R10052, EC 1.1.1.85). Catalysed by 3-isopropylmalate dehydrogenase: SPAB_00142.
* 4-Methyl-2-oxopentanoate <=> L-Leucine. L-Leucine + 2-Oxoglutarate <=> 4-Methyl-2-oxopentanoate + L-Glutamate (R01090, EC 2.6.1.42). Catalysed by branched-chain amino acid aminotransferase: SPAB_04848.
* 4-Methyl-2-oxopentanoate => 3-Methylbutanoyl-CoA. 4-Methyl-2-oxopentanoate + CoA + NAD+ <=> 3-Methylbutanoyl-CoA + CO2 + NADH + H+ (R01651, EC 1.2.1.25). Catalysed by dihydrolipoyl dehydrogenase: SPAB_00192.
* 2-(2'-Methylthio)ethylmalic acid <=> 3-(2'-Methylthio)ethylmalic acid (R08620, EC 4.2.1.170). Catalysed by 3-isopropylmalate/(R)-2-methylmalate dehydratase large subunit: SPAB_00141, SPAB_03271.
* Links 2-Oxo-5-methylthiopentanoic acid and Homomethionine. 2-Oxo-5-methylthiopentanoic acid + L-Amino acid <=> Homomethionine + 2-Oxo acid (R08622, EC 2.6.1.-). Catalysed by branched-chain amino acid aminotransferase: SPAB_04848.
* 2-(3'-Methylthio)propylmalic acid <=> 3-(3'-Methylthio)propylmalic acid (R08624, EC 4.2.1.170). Catalysed by 3-isopropylmalate/(R)-2-methylmalate dehydratase large subunit: SPAB_00141, SPAB_03271.
* Links 2-Oxo-6-methylthiohexanoic acid and Dihomomethionine. 2-Oxo-6-methylthiohexanoic acid + L-Amino acid <=> Dihomomethionine + 2-Oxo acid (R08626, EC 2.6.1.-). Catalysed by branched-chain amino acid aminotransferase: SPAB_04848.
* 2-(4'-Methylthio)butylmalic acid <=> 3-(4'-Methylthio)butylmalic acid (R08628, EC 4.2.1.170). Catalysed by 3-isopropylmalate/(R)-2-methylmalate dehydratase large subunit: SPAB_00141, SPAB_03271.
* 2-(5'-Methylthio)pentylmalic acid <=> 3-(5'-Methylthio)pentylmalic acid (R08634, EC 4.2.1.170). Catalysed by 3-isopropylmalate/(R)-2-methylmalate dehydratase large subunit: SPAB_00141, SPAB_03271.
* 2-(6'-Methylthio)hexylmalic acid <=> 3-(6'-Methylthio)hexylmalic acid (R08641, EC 4.2.1.170). Catalysed by 3-isopropylmalate/(R)-2-methylmalate dehydratase large subunit: SPAB_00141, SPAB_03271.
* 2-(7'-Methylthio)heptylmalic acid <=> 3-(7'-Methylthio)heptylmalic acid (R08645, EC 4.2.1.170). Catalysed by 3-isopropylmalate/(R)-2-methylmalate dehydratase large subunit: SPAB_00141, SPAB_03271.

Name of this pathway: 2-Oxocarboxylic acid metabolism - Salmonella enterica subsp. enterica serovar Paratyphi B
KEGG pathway spq01210
Class: Pathway map

2-Oxocarboxylic acids, also called 2-oxo acids and alpha-keto acids, are the most elementary set of metabolites that includes pyruvate (2-oxopropanoate), 2-oxobutanoate, oxaloacetate (2-oxosuccinate) and 2-oxoglutarate. This diagram illustrates the architecture of chain extension and modification reaction modules for 2-oxocarboxylic acids. The chain extension module RM001 is a tricarboxylic pathway where acetyl-CoA derived carbon is used to extend the chain length by one. The chain modification modules RM002 (including RM032) and RM033, together with a reductive amination step (RC00006 or RC00036), generate basic and branched-chain amino acids, respectively. The modification module RM030 is used in the biosynthesis of glucosinolates, a class of plant secondary metabolites, for conversion to oxime followed by addition of thio-glucose moiety. Furthermore, the chain extension from 2-oxoadipate to 2-oxosuberate is followed by coenzyme B biosynthesis in methonogenic archaea.

## Modules complete in this genome
* Valine/isoleucine biosynthesis, pyruvate => valine / 2-oxobutanoate => isoleucine (M00019)
* Ornithine biosynthesis, glutamate => ornithine (M00028)
* Citrate cycle, first carbon oxidation, oxaloacetate => 2-oxoglutarate (M00010)
* Citrate cycle, second carbon oxidation, 2-oxoglutarate => oxaloacetate (M00011)
* Leucine biosynthesis, 2-oxoisovalerate => 2-oxoisocaproate (M00432)
* Pyruvate oxidation, pyruvate => acetyl-CoA (M00307)

## Related pathways
* Citrate cycle (TCA cycle); Arginine biosynthesis; Alanine, aspartate and glutamate metabolism; Glycine, serine and threonine metabolism; Cysteine and methionine metabolism; Valine, leucine and isoleucine biosynthesis; Lysine biosynthesis; Lysine degradation; Pyruvate metabolism; Propanoate metabolism; Methane metabolism
